iErom (maureencarey/paradigm): Lipids
Organism: an organism or community that the file does not name
3 reactions.
The model file names no subsystems; reactions are grouped by the subsystem or pathway that their identifiers have in BiGG, VMH, KEGG or MetaCyc, so a group may be only a fragment of its pathway.

reaction | equation | compartment | EC | gene rule | PMID
ACACT5r_1: Acetyl CoA C acyltransferase  decanoyl CoA | Acetyl-CoA + Decanoyl CoA → 3-Oxododecanoyl-CoA + Coenzyme A | cytoplasm | 2.3.1.16 | - | -
ACACT6r_1: Acetyl CoA C acyltransferase  dodecanoyl CoA | Acetyl-CoA + Dodecanoyl CoA n C120CoA → 3-Oxotetradecanoyl-CoA + Coenzyme A | cytoplasm | - | - | -
IPDPUPT: Di trans poly cis Decaprenyl diphosphateisopentenyl diphosphate undecaprenylcistransferase | 7 Isopentenyl diphosphate + Trans trans cis Geranylgeranyl pyrophosphate → Di trans poly cis Undecaprenyl diphosphate + 7 Diphosphate | cytoplasm | - | - | -